One subsystem of . (ModelSEED/MicrobiomeNotebooks), a genome-scale metabolic model of Bacteroides xylanisolvens: 16 reactions and 9 genes.
The model file names no subsystems; reactions are grouped by the subsystem or pathway that their identifiers have in BiGG, VMH, KEGG or MetaCyc, so a group may be only a fragment of its pathway.

1. L-aspartate-4-semialdehyde hydro-lyase [adding pyruvate and cyclizing; (2S,4S)-4-hydroxy-2,3,4,5-tetrahydrodipicolinate-forming], EC 4.3.3.7
   Pyruvate + L-Aspartate4-semialdehyde -> H2O + H+ + (2S,4S)-4-Hydroxy-2,3,4,5-tetrahydrodipicolinate  (cytosol)
   Genes: MCKEEP_18125

2. 2,3,4,5-tetrahydrodipicolinate:NADP+ 4-oxidoreductase
   H2O + NADP + tetrahydrodipicolinate <-> NADPH + H+ + (2S,4S)-4-Hydroxy-2,3,4,5-tetrahydrodipicolinate  (cytosol)
   Genes: MCKEEP_06605

3. 2,3,4,5-tetrahydrodipicolinate:NAD+ 4-oxidoreductase, EC 1.17.1.8
   H2O + NAD + tetrahydrodipicolinate <-> NADH + H+ + (2S,4S)-4-Hydroxy-2,3,4,5-tetrahydrodipicolinate  (cytosol)
   Genes: MCKEEP_06605

4. LL-2,6-Diaminoheptanedioate 2-epimerase, EC 5.1.1.7
   LL-2,6-Diaminopimelate <-> meso-2,6-Diaminopimelate  (cytosol)
   Genes: MCKEEP_20005

5. UDP-N-acetylmuramoyl-L-alanyl-D-glutamate:(L)-meso-2,6-diaminoheptanedioate gamma-ligase (ADP-forming), EC 6.3.2.13
   ATP + meso-2,6-Diaminopimelate + UDP-N-acetylmuramoyl-L-alanyl-D-glutamate -> ADP + Phosphate + H+ + UDP-N-acetylmuramoyl-L-alanyl-D-gamma-glutamyl-meso-2-6-diaminopimelate  (cytosol)
   Genes: MCKEEP_07585

6. UDP-N-acetylmuramoyl-L-alanyl-D-glutamyl-meso-2,6-diaminoheptanedioate:D-alanyl-D-alanine ligase(ADP-forming), EC 6.3.2.10, 6.3.2.15
   ATP + Ala-Ala + UDP-N-acetylmuramoyl-L-alanyl-D-gamma-glutamyl-meso-2-6-diaminopimelate -> ADP + Phosphate + H+ + UDP-N-acetylmuramoyl-L-alanyl-D-glutamyl-6-carboxy-L-lysyl-D-alanyl- D-alanine  (cytosol)
   Genes: MCKEEP_08540 or MCKEEP_09680

7. meso-2,6-diaminoheptanedioate:NADP+ oxidoreductase (deaminating), EC 1.4.1.16
   H2O + NADP + meso-2,6-Diaminopimelate <-> NADPH + NH3 + H+ + L-2-Amino-6-oxopimelate  (cytosol)
   Genes: MCKEEP_23930

8. rxn03012, EC 3.5.99.-
   L-2-Amino-6-oxopimelate -> H2O + H+ + tetrahydrodipicolinate  (cytosol)

9. 2,3,4,5-Tetrahydrodipicolinate:NADP+ oxidoreductase, EC 1.3.1.26
   NADP + tetrahydrodipicolinate <-> NADPH + H+ + Dihydrodipicolinate  (cytosol)
   Genes: MCKEEP_06605

10. Acetyl-CoA:L-2,3,4,5-tetrahydrodipicolinate N2-acetyltransferase, EC 2.3.1.89
   H2O + Acetyl-CoA + tetrahydrodipicolinate -> CoA + L-2-Acetamido-6-oxopimelate  (cytosol)

11. Acetyl-L,L-diaminopimelate aminotransferase, EC 2.6.1.-
   L-2-Acetamido-6-oxopimelate + L-Glutamate -> N-acetyl-LL-2,6-diaminopimelate + 2-Oxoglutarate  (cytosol)

12. LL-2,6-diaminoheptanedioate:2-oxoglutarate aminotransferase, EC 2.6.1.83
   2-Oxoglutarate + LL-2,6-Diaminopimelate -> H2O + L-Glutamate + H+ + tetrahydrodipicolinate  (cytosol)
   Genes: MCKEEP_20010

13. L-2-Aminoadipate:2-oxoglutarate aminotransferase, EC 2.6.1.39
   L-2-Aminoadipate + 2-Oxoglutarate -> 2-Oxoadipate + L-Glutamate  (cytosol)

14. N6-(L-1,3-Dicarboxypropyl)-L-lysine:NAD+ oxidoreductase (L-lysine-forming), EC 1.5.1.7
   NADH + 2-Oxoglutarate + L-Lysine + H+ -> H2O + NAD + Saccharopine  (cytosol)

15. N6-Acetyl-LL-2,6-diaminoheptanedioate amidohydrolase, EC 3.5.1.47
   H2O + N-acetyl-LL-2,6-diaminopimelate -> Acetate + LL-2,6-Diaminopimelate  (cytosol)

16. meso-2,6-diaminoheptanedioate carboxy-lyase (L-lysine-forming), EC 4.1.1.20
   H+ + meso-2,6-Diaminopimelate -> CO2 + L-Lysine  (cytosol)
   Genes: MCKEEP_20870

Subsystem: Lysine biosynthesis